Carnitine shuttle (cytosolic) in Homo sapiens
Subsystem of model_modified (SysBioChalmers/EnzymeConstrained_humanModels), a genome-scale metabolic model of Homo sapiens. It holds 55 reactions and 2 genes.

1. HMR_2591, EC 2.3.1.21
   CoA + O-acetylcarnitine <-> acetyl-CoA + L-carnitine  (cytosol)
   Genes: CPT1A or CPT1B
   Evidence: PMID 14598172, 2351134, 6361812, 8132483

2. HMR_0159, EC 2.3.1.21
   butyryl-CoA + L-carnitine <-> CoA + O-butanoylcarnitine  (cytosol)
   Genes: CPT1A or CPT1B
   Evidence: PMID 12133002, 4475632, 5810070

3. HMR_2594, EC 2.3.1.21
   CoA + O-propanoylcarnitine <-> L-carnitine + propanoyl-CoA  (cytosol)
   Genes: CPT1A or CPT1B
   Evidence: PMID 12133002, 4475632, 5810070

4. HMR_2599, EC 2.3.1.21
   CoA + malonyl-carnitin <-> L-carnitine + malonyl-CoA  (cytosol)
   Genes: CPT1A or CPT1B
   Evidence: PMID 1735445, 1988962, 2355017, 6361812, 7892212

5. Carnitine O-Palmitoyltransferase, EC 2.3.1.21
   CoA + dodecanoylcarnitine <-> lauroyl-CoA + L-carnitine  (cytosol)
   Genes: CPT1A or CPT1B

6. HMR_2605, EC 2.3.1.21
   CoA + tridecanoylcarnitine <-> L-carnitine + tridecanoyl-CoA  (cytosol)
   Genes: CPT1A or CPT1B

7. Carnitine O-Palmitoyltransferase, EC 2.3.1.21
   CoA + tetradecanoylcarnitine <-> L-carnitine + myristoyl-CoA  (cytosol)
   Genes: CPT1A or CPT1B

8. Carnitine O-Palmitoyltransferase, EC 2.3.1.21
   (9E)-tetradecenoyl-CoA + L-carnitine <-> CoA + tetradecenoylcarnitine(5)  (cytosol)
   Genes: CPT1A or CPT1B

9. HMR_2614, EC 2.3.1.21
   (7Z)-tetradecenoyl-CoA + L-carnitine <-> CoA + tetradecenoylcarnitine(7)  (cytosol)
   Genes: CPT1A or CPT1B

10. Carnitine O-Palmitoyltransferase, EC 2.3.1.21
   5-tetradecenoyl-CoA + L-carnitine <-> CoA + tetradecenoylcarnitine(9)  (cytosol)
   Genes: CPT1A or CPT1B

11. HMR_2623, EC 2.3.1.21
   CoA + pentadecanoylcarnitine <-> L-carnitine + pentadecanoyl-CoA  (cytosol)
   Genes: CPT1A or CPT1B

12. HMR_2626, EC 2.3.1.21
   CoA + L-palmitoylcarnitine <-> L-carnitine + palmitoyl-CoA  (cytosol)
   Genes: CPT1A or CPT1B
   Evidence: PMID 1735445, 1988962, 2355017, 6361812, 7892212, 14517221, 9691089, 11790793, 14711372, 11356169, 9344464

13. Carnitine O-Palmitoyltransferase, EC 2.3.1.21
   7-hexadecenoyl-CoA + L-carnitine <-> CoA + hexadecenoylcarnitine(9)  (cytosol)
   Genes: CPT1A or CPT1B

14. HMR_2636, EC 2.3.1.21
   CoA + palmitoleoyl-carnitine <-> L-carnitine + palmitoleoyl-CoA  (cytosol)
   Genes: CPT1A or CPT1B
   Evidence: PMID 1735445, 1988962, 2355017, 6361812, 7892212

15. HMR_2642, EC 2.3.1.21
   CoA + heptadecanoylcarnitine <-> heptadecanoyl-CoA + L-carnitine  (cytosol)
   Genes: CPT1A or CPT1B

16. Carnitine O-Palmitoyltransferase, EC 2.3.1.21
   (10Z)-heptadecenoyl-CoA + L-carnitine <-> CoA + heptadecenoylcarnitine(7)  (cytosol)
   Genes: CPT1A or CPT1B

17. Carnitine O-Palmitoyltransferase, EC 2.3.1.21
   9-heptadecenoyl-CoA + L-carnitine <-> CoA + heptadecenoylcarnitine(8)  (cytosol)
   Genes: CPT1A or CPT1B

18. HMR_2654, EC 2.3.1.21
   CoA + stearoylcarnitine <-> L-carnitine + stearoyl-CoA  (cytosol)
   Genes: CPT1A or CPT1B

19. Carnitine O-Palmitoyltransferase, EC 2.3.1.21
   (13Z)-octadecenoyl-CoA + L-carnitine <-> CoA + octadecenoylcarnitine(5)  (cytosol)
   Genes: CPT1A or CPT1B

20. HMR_2660, EC 2.3.1.21
   CoA + octadecenoylcarnitine(7) <-> cis-vaccenoyl-CoA + L-carnitine  (cytosol)
   Genes: CPT1A or CPT1B

21. HMR_2663, EC 2.3.1.21
   CoA + L-oleoylcarnitine <-> L-carnitine + oleoyl-CoA  (cytosol)
   Genes: CPT1A or CPT1B
   Evidence: PMID 1735445, 1988962, 2355017, 6361812, 7892212

22. Carnitine O-Palmitoyltransferase, EC 2.3.1.21
   (9E)-octadecenoyl-CoA + L-carnitine <-> (9E)-octadecenoylcarnitine + CoA  (cytosol)
   Genes: CPT1A or CPT1B

23. Carnitine O-Palmitoyltransferase, EC 2.3.1.21
   (7Z)-octadecenoyl-CoA + L-carnitine <-> CoA + octadecenoylcarnitine(11)  (cytosol)
   Genes: CPT1A or CPT1B

24. HMR_2672, EC 2.3.1.21
   (6Z,9Z)-octadecadienoyl-CoA + L-carnitine <-> (6Z,9Z)-octadecadienoylcarnitine + CoA  (cytosol)
   Genes: CPT1A or CPT1B

25. Carnitine O-Palmitoyltransferase, EC 2.3.1.21
   CoA + nonadecanoylcarnitine <-> L-carnitine + nonadecanoyl-CoA  (cytosol)
   Genes: CPT1A or CPT1B

26. HMR_2678, EC 2.3.1.21
   CoA + eicosanoylcarnitine <-> eicosanoyl-CoA + L-carnitine  (cytosol)
   Genes: CPT1A or CPT1B

27. Carnitine O-Palmitoyltransferase, EC 2.3.1.21
   (13Z)-eicosenoyl-CoA + L-carnitine <-> CoA + eicosenoylcarnitine(7)  (cytosol)
   Genes: CPT1A or CPT1B

28. Carnitine O-Palmitoyltransferase, EC 2.3.1.21
   (11Z)-eicosenoyl-CoA + L-carnitine <-> CoA + eicosenoylcarnitine(9)  (cytosol)
   Genes: CPT1A or CPT1B

29. Carnitine O-Palmitoyltransferase, EC 2.3.1.21
   9-eicosenoyl-CoA + L-carnitine <-> CoA + eicosenoylcarnitine(11)  (cytosol)
   Genes: CPT1A or CPT1B

30. Carnitine O-Palmitoyltransferase, EC 2.3.1.21
   (8Z,11Z)-eicosadienoyl-CoA + L-carnitine <-> (8Z,11Z)-eicosadienoylcarnitine + CoA  (cytosol)
   Genes: CPT1A or CPT1B

31. Carnitine O-Palmitoyltransferase, EC 2.3.1.21
   (5Z,8Z,11Z)-eicosatrienoyl-CoA + L-carnitine <-> (5Z,8Z,11Z)-eicosatrienoylcarnitine + CoA  (cytosol)
   Genes: CPT1A or CPT1B

32. Carnitine O-Palmitoyltransferase, EC 2.3.1.21
   CoA + heneicosanoylcarnitine <-> heneicosanoyl-CoA + L-carnitine  (cytosol)
   Genes: CPT1A or CPT1B

33. Carnitine O-Palmitoyltransferase, EC 2.3.1.21
   CoA + docosanoylcarnitine <-> docosanoyl-CoA + L-carnitine  (cytosol)
   Genes: CPT1A or CPT1B

34. Carnitine O-Palmitoyltransferase, EC 2.3.1.21
   (13Z)-docosenoyl-CoA + L-carnitine <-> CoA + docosenoylcarnitine  (cytosol)
   Genes: CPT1A or CPT1B

35. Carnitine O-Palmitoyltransferase, EC 2.3.1.21
   (11Z)-docosenoyl-CoA + L-carnitine <-> CoA + docosenoylcarnitine(11)  (cytosol)
   Genes: CPT1A or CPT1B

36. Carnitine O-Palmitoyltransferase, EC 2.3.1.21
   CoA + octadecatrienoylcarnitine <-> L-carnitine + linolenoyl-CoA  (cytosol)
   Genes: CPT1A or CPT1B

37. HMR_2714, EC 2.3.1.21
   (6Z,9Z,12Z,15Z)-octadecatetraenoyl-CoA + L-carnitine <-> (6Z,9Z,12Z,15Z)-octadecatetraenoylcarnitine + CoA  (cytosol)
   Genes: CPT1A or CPT1B

38. HMR_2717, EC 2.3.1.21
   (8Z,11Z,14Z,17Z)-eicosatetraenoyl-CoA + L-carnitine <-> (8Z,11Z,14Z,17Z)-eicosatetraenoylcarnitine + CoA  (cytosol)
   Genes: CPT1A or CPT1B

39. HMR_2720, EC 2.3.1.21
   (5Z,8Z,11Z,14Z,17Z)-eicosapentaenoyl-CoA + L-carnitine <-> (5Z,8Z,11Z,14Z,17Z)-eicosapentaenoylcarnitine + CoA  (cytosol)
   Genes: CPT1A or CPT1B

40. HMR_2726, EC 2.3.1.21
   (7Z,10Z,13Z,16Z,19Z)-docosapentaenoyl-CoA + L-carnitine <-> (7Z,10Z,13Z,16Z,19Z)-docosapentaenoylcarnitine + CoA  (cytosol)
   Genes: CPT1A or CPT1B

41. HMR_2730, EC 2.3.1.21
   (4Z,7Z,10Z,13Z,16Z,19Z)-docosahexaenoyl-CoA + L-carnitine <-> CoA + docosahexaenoylcarnitine  (cytosol)
   Genes: CPT1A or CPT1B

42. Carnitine O-Palmitoyltransferase, EC 2.3.1.21
   (11Z,14Z,17Z)-eicosatrienoyl-CoA + L-carnitine <-> (11Z,14Z,17Z)-eicosatrienoylcarnitine + CoA  (cytosol)
   Genes: CPT1A or CPT1B

43. Carnitine O-Palmitoyltransferase, EC 2.3.1.21
   13,16,19-docosatrienoyl-CoA + L-carnitine <-> 13,16,19-docosatrienoylcarnitine + CoA  (cytosol)
   Genes: CPT1A or CPT1B

44. Carnitine O-Palmitoyltransferase, EC 2.3.1.21
   10,13,16,19-docosatetraenoyl-CoA + L-carnitine <-> 10,13,16,19-docosatetraenoylcarnitine + CoA  (cytosol)
   Genes: CPT1A or CPT1B

45. HMR_2742, EC 2.3.1.21
   CoA + linoleic-carnitine <-> L-carnitine + linoleoyl-CoA  (cytosol)
   Genes: CPT1A or CPT1B
   Evidence: PMID 1735445, 1988962, 2355017, 6361812, 7892212

46. HMR_2746, EC 2.3.1.21
   CoA + gamma-linolenoylcarnitine <-> gamma-linolenoyl-CoA + L-carnitine  (cytosol)
   Genes: CPT1A or CPT1B

47. HMR_2752, EC 2.3.1.21
   CoA + eicosatrienoylcarnitine <-> dihomo-gamma-linolenoyl-CoA + L-carnitine  (cytosol)
   Genes: CPT1A or CPT1B

48. HMR_2755, EC 2.3.1.21
   arachidonyl-carnitine + CoA <-> arachidonyl-CoA + L-carnitine  (cytosol)
   Genes: CPT1A or CPT1B
   Evidence: PMID 1735445, 1988962, 2355017, 6361812, 7892212

49. HMR_2759, EC 2.3.1.21
   (7Z,10Z,13Z,16Z)-docosatetraenoyl-CoA + L-carnitine <-> CoA + ocosatetraenoylcarnitine  (cytosol)
   Genes: CPT1A or CPT1B

50. HMR_2762, EC 2.3.1.21
   (4Z,7Z,10Z,13Z,16Z)-docosapentaenoyl-CoA + L-carnitine <-> (4Z,7Z,10Z,13Z,16Z)-docosapentaenoylcarnitine + CoA  (cytosol)
   Genes: CPT1A or CPT1B

51. Carnitine O-Palmitoyltransferase, EC 2.3.1.21
   (11Z,14Z)-eicosadienoyl-CoA + L-carnitine <-> CoA + eicosadienoylcarnitine  (cytosol)
   Genes: CPT1A or CPT1B

52. Carnitine O-Palmitoyltransferase, EC 2.3.1.21
   (13Z,16Z)-docosadienoyl-CoA + L-carnitine <-> (13Z,16Z)-docosadienoylcarnitine + CoA + H+  (cytosol)
   Genes: CPT1A or CPT1B

53. Carnitine O-Palmitoyltransferase, EC 2.3.1.21
   10,13,16-docosatrienoyl-CoA + L-carnitine <-> 10,13,16-docosatrienoylcarnitine + CoA  (cytosol)
   Genes: CPT1A or CPT1B

54. HMR_2877, EC 2.3.1.21
   12,15,18,21-tetracosatetraenoyl-CoA + L-carnitine <-> 12,15,18,21-tetracosatetraenoylcarnitine + CoA  (cytosol)
   Genes: CPT1A or CPT1B

55. HMR_3032, EC 2.3.1.21
   CoA + L-octanoylcarnitine <-> L-carnitine + octanoyl-CoA  (cytosol)
   Genes: CPT1A or CPT1B
   Evidence: PMID 1735445, 1988962, 2355017, 6361812, 7892212